A KEGG organism pathway
Organism: Treponema pallidum subsp. pertenue SamoaD (Prokaryotes > Bacteria > Spirochaetota > Treponema)
Derived from the reference map by orthology, which does not show that the pathway is active here.

## Reactions
- L-Selenocysteine => L-Alanine + Hydrogen selenide. L-Selenocysteine + Reduced acceptor <=> Hydrogen selenide + L-Alanine + Acceptor (R03599, EC 4.4.1.16). Catalysed by cysteine desulfurase / selenocysteine lyase: sufS (TPESAMD_0614).
- L-Selenomethionine => Selenomethionyl-tRNA(Met). ATP + L-Selenomethionine + tRNA(Met) <=> AMP + Diphosphate + Selenomethionyl-tRNA(Met) (R04773, EC 6.1.1.10). Catalysed by methionyl-tRNA synthetase: metG (TPESAMD_0798).
- Selenite => Hydrogen selenide. Hydrogen selenide + 3 NADP+ + 3 H2O <=> Selenite + 3 NADPH + 5 H+ (R03596, EC 1.8.1.9). Catalysed by thioredoxin reductase (NADPH): trxB (TPESAMD_0814).
- Methylselenic acid => Methaneselenol. 2 NADPH + 2 H+ + Methylselenic acid <=> 2 NADP+ + 2 H2O + Methaneselenol (R09372, EC 1.8.1.9). Catalysed by thioredoxin reductase (NADPH): trxB.

Name of this pathway: Selenocompound metabolism - Treponema pallidum subsp. pertenue SamoaD
KEGG pathway tpm00450
Class: Metabolism > Metabolism of other amino acids
